model_r1 (LabFisUFV/lista-GEM): Amino sugar and nucleotide sugar metabolism
Organism: an organism or community that the file does not name
21 reactions and 25 genes.

reaction | equation | compartment | EC | gene rule | PMID
r_0533: hexokinase (D-fructose:ATP) | ATP + D-fructose -> ADP + D-fructose 6-phosphate + H+ | cytoplasm | 2.7.1.1 | ODQ72957.1 or ODQ76220.1 or ODQ72957.1 or ODQ76220.1 | -
r_0467: glucose-6-phosphate isomerase | D-glucose 6-phosphate <-> D-fructose 6-phosphate | cytoplasm | 5.3.1.9 | ODQ75626.1 | -
r_0477: glutamine-fructose-6-phosphate transaminase | D-fructose 6-phosphate + L-glutamine -> alpha-D-glucosamine 6-phosphate + L-glutamate | cytoplasm | 2.6.1.16 | ODQ70385.1 or ODQ70390.1 or ODQ70385.1 or ODQ70390.1 | -
r_0760: N-acetylglucosamine-6-phosphate synthase | acetyl-CoA + alpha-D-glucosamine 6-phosphate <-> CoA + H+ + N-acetyl-D-glucosamine 6-phosphate | cytoplasm | 2.3.1.4 | ODQ68835.1 | -
r_0882: phosphoacetylglucosamine mutase | N-acetyl-D-glucosamine 6-phosphate <-> N-acetyl-alpha-D-glucosamine 1-phosphate | cytoplasm | 5.4.2.3 | ODQ73541.1 | -
r_1069: UDP-N-acetylglucosamine diphosphorylase | H+ + N-acetyl-alpha-D-glucosamine 1-phosphate + UTP <-> diphosphate + UDP-N-acetyl-alpha-D-glucosamine | cytoplasm | 2.7.7.23 | ODQ76721.1 | -
r_0272: chitin synthase | UDP-N-acetyl-alpha-D-glucosamine -> chitin + H+ + UDP | cytoplasm | 2.4.1.16 | ODQ72484.1 or ODQ76739.1 or ODQ76740.1 or ODQ72484.1 or ODQ76739.1 or ODQ76740.1 or ODQ72038.1 or ODQ73676.1 or ODQ74630.1 or ODQ72038.1 or ODQ73676.1 or ODQ74630.1 or ODQ72038.1 or ODQ73676.1 or ODQ74630.1 or ODQ72038.1 or ODQ73676.1 or ODQ74630.1 or ODQ72484.1 or ODQ76739.1 or ODQ76740.1 or ODQ72484.1 or ODQ76739.1 or ODQ76740.1 | -
r_0890: phosphoglucosamine mutase | alpha-D-glucosamine 1-phosphate <-> alpha-D-glucosamine 6-phosphate | cytoplasm | 5.4.2.3 | ODQ73541.1 | -
r_0723: mannose-6-phosphate isomerase | D-mannose 6-phosphate <-> D-fructose 6-phosphate | cytoplasm | 5.3.1.8 | ODQ73549.1 | -
r_0534: hexokinase (D-glucose:ATP) | ATP + D-glucose -> ADP + D-glucose 6-phosphate + H+ | cytoplasm | 2.7.1.1, 2.7.1.2 | ODQ72957.1 or ODQ76220.1 or ODQ72957.1 or ODQ76220.1 | -
r_0888: phosphoglucomutase | D-glucose 6-phosphate <-> D-glucose 1-phosphate | cytoplasm | 5.4.2.2 | ODQ72706.1 | -
r_1071: UDPglucose--hexose-1-phosphate uridylyltransferase | alpha-D-galactose 1-phosphate + UDP-D-glucose <-> D-glucose 1-phosphate + UDP-D-galactose | cytoplasm | 2.7.7.12 | ODQ69623.1 | -
r_1084: UTP-glucose-1-phosphate uridylyltransferase | D-glucose 1-phosphate + H+ + UTP <-> diphosphate + UDP-D-glucose | cytoplasm | 2.7.7.9 | ODQ75666.1 | -
r_1070: UDPglucose 4-epimerase | UDP-D-glucose <-> UDP-D-galactose | cytoplasm | 5.1.3.2, 5.1.3.3 | ODQ69622.1 | -
r_0535: hexokinase (D-mannose:ATP) | ATP + D-mannose -> ADP + D-mannose 6-phosphate + H+ | cytoplasm | 2.7.1.1 | ODQ72957.1 or ODQ76220.1 or ODQ72957.1 or ODQ76220.1 | -
r_0902: phosphomannomutase | D-mannose 1-phosphate <-> D-mannose 6-phosphate | cytoplasm | 5.4.2.8 | ODQ73238.1 | -
r_0722: mannose-1-phosphate guanylyltransferase | D-mannose 1-phosphate + GTP + H+ -> diphosphate + GDP-alpha-D-mannose | cytoplasm | 2.7.7.13 | ODQ72453.1 | -
r_0907: phosphopentomutase | alpha-D-ribose 1-phosphate(2-) <-> ribose-5-phosphate | cytoplasm | 5.4.2.2, 5.4.2.7 | ODQ73134.1 or ODQ72706.1 | -
y300072: ATP:D-glucosamine 6-phosphotransferase | D-glucosamine + ATP -> ADP + alpha-D-glucosamine 6-phosphate + H+ | cytoplasm | 2.7.1.1 | ODQ72957.1 or ODQ76220.1 or ODQ72957.1 or ODQ76220.1 | -
r_0458: galactokinase | ATP + D-galactose -> ADP + alpha-D-galactose 1-phosphate + H+ | cytoplasm | 2.7.1.6 | ODQ69624.1 or ODQ69626.1 or ODQ72716.1 | -
r_0459: galactose-1-phosphate uridylyltransferase | alpha-D-galactose 1-phosphate + H+ + UTP -> diphosphate + UDP-D-galactose | cytoplasm | 2.7.7.12 | ODQ69623.1 | -